One carbon pool by folate in an organism or community that the file does not name
Subsystem of LUCA_WC (jnsturgis/LUCA_model), a genome-scale metabolic model of an organism or community that the file does not name. It holds 6 reactions.
The model file names no subsystems; reactions are grouped by the subsystem or pathway that their identifiers have in BiGG, VMH, KEGG or MetaCyc, so a group may be only a fragment of its pathway.

- Dihydrofolate + NADH + H+ => Tetrahydrofolate + NAD+ in the compartment i. KEGG R00936 (EC 1.5.1.3), no gene assigned.
- Tetrahydrofolate + Formate + ATP <=> ADP + Orthophosphate + 10-Formyltetrahydrofolate in the compartment i. KEGG R00943 (EC 6.3.4.3), no gene assigned.
- 10-Formyltetrahydrofolate + H+ <=> 5,10-Methenyltetrahydrofolate + H2O in the compartment i. KEGG R01655 (EC 3.5.4.9), no gene assigned.
- 5,10-Methenyltetrahydrofolate + NADPH <=> 5,10-Methylenetetrahydrofolate + NADP+ in the compartment i. KEGG R01220 (EC 1.5.1.5), no gene assigned.
- 5,10-Methylenetetrahydrofolate + NADH + H+ => 5-Methyltetrahydrofolate + NAD+ in the compartment i. KEGG R07168 (EC 1.5.1.20), no gene assigned.
- Dihydrofolate + NADPH + H+ => Tetrahydrofolate + NADP+ in the compartment i. KEGG R00939 (EC 1.5.1.3), no gene assigned.